AGORA 1.03 Escherichia sp. 4_1_40B: Oxidative phosphorylation
Organism: Escherichia sp. 4_1_40B
3 reactions and 5 genes.

1. Cytochrome Cbb3 oxidase (Ubiquinol) (CCOuq)
   4 H+ [cytosol] + 0.5 O2 [cytosol] + Ubiquinol-8 [cytosol] → H2O [cytosol] + 4 H+ [extracellular space] + Ubiquinone-8 [cytosol]

2. Cytochrome oxidase, proton pump (Menaquinol) (CYOmq)
   4 H+ [cytosol] + Menaquinol 8 [cytosol] + 0.5 O2 [cytosol] → H2O [cytosol] + 4 H+ [extracellular space] + Menaquinone 8 [cytosol]
   Genes: ESBG_02367 and ESBG_02368 and ESBG_02369 and ESBG_02370

3. Inorganic Diphosphatase (PPA), EC 3.6.1.1
   H2O + Diphosphate → H+ + 2 phosphate  (cytosol)
   Genes: 457401.3.peg.3882